Fluorobenzoate degradation in Escherichia coli KTE106
Subsystem of AGORA2 Escherichia coli KTE106, a genome-scale metabolic model of Escherichia coli KTE106, version 2.01. It holds 3 reactions and 1 gene.

reaction | equation | compartment | EC | gene rule | PMID
3-fluorocyclohexadiene-cis,cis-1,2-diol-1-carboxylate:NAD+oxidoreductase (decarboxylating) | 3-Fluorocyclohexadiene-cis,cis-1,2-diol-1-carboxylate + NAD+ -> 3-Fluorocatechol + CO2 + NADH | cytosol | - | WP_000347633.1 | -
4-fluorocyclohexadiene-cis,cis-1,2-diol-1-carboxylate:NAD+oxidoreductase (decarboxylating) | 4-Fluorocyclohexadiene-cis,cis-1,2-diol-1-carboxylate + NAD+ <-> 4-Fluorocatechol + CO2 + NADH | cytosol | - | WP_000347633.1 | -
5-Fluorocyclohexadiene-cis,cis-1,2-diol-1-carboxylate:NAD+oxidoreductase (decarboxylating) | 5-Fluorocyclohexadiene-cis,cis-1,2-diol-1-carboxylate + NAD+ <-> 4-Fluorocatechol + CO2 + NADH | cytosol | - | WP_000347633.1 | -